Alternate Carbon, Levulinate Metabolism in an organism or community that the file does not name
Subsystem of SRR9220692.asm1 (Gibbons-Lab/2021_microbiome_course_data), a genome-scale metabolic model of an organism or community that the file does not name. It holds 7 reactions and 1 gene.
The model file names no subsystems; reactions are grouped by the subsystem or pathway that their identifiers have in BiGG, VMH, KEGG or MetaCyc, so a group may be only a fragment of its pathway.

1. Levulinate CoA ligase (LEVUACOAL)
   4 Oxopentanoate + ATP + CoA => 4 Oxopentanoyl CoA + AMP + Diphosphate  (cytosol)

2. 4 Oxopentanoyl CoA 4 dehydrogenase (NAD) (4OXPTCOADHx)
   4 Oxopentanoyl CoA + H+ + NADH => 4 Hydroxypentanoyl CoA + NAD+  (cytosol)
   Genes: k141_19_188

3. 4 Hydroxypentanoyl CoA kinase (4HPTNCOAK)
   4 Hydroxypentanoyl CoA + ATP => 4 Phosphooxypentanoyl CoA + ADP + H+  (cytosol)

4. 4 (Phosphooxy pentanoyl CoA mutase (4POPCOAM)
   4 Phosphooxypentanoyl CoA => 3 Pentenoyl CoA + Phosphate  (cytosol)

5. 4 (Phosphooxy pentanoyl CoA mutase (4POPCOAM2)
   3 Pentenoyl CoA <=> 2 Pentenoyl CoA  (cytosol)

6. 4 (Phosphooxy pentanoyl CoA mutase (4POPCOAM3)
   2 Pentenoyl CoA + H2O => 3-Hydroxypentoyl-CoA  (cytosol)

7. 4 Oxopentanoyl CoA 4 dehydrogenase (NADP) (4OXPTCOADHy)
   4 Oxopentanoyl CoA + H+ + NADPH => 4 Hydroxypentanoyl CoA + NADP+  (cytosol)
   Genes: k141_19_188